glucosinolate biosynthesis from hexahomomethionine in an organism or community that the file does not name
Subsystem of filtered-Reactions.tbl (DriesClose/Validation-PaRMMoSaHN), a genome-scale metabolic model of an organism or community that the file does not name. It holds 7 reactions and 3 genes.

- H2O + L-Cysteine → H+ + Pyruvate + NH3 + H2S in the cytosol. L-Cysteine hydrogen-sulfide-lyase (deaminating; pyruvate-forming) (EC 4.4.1.1, 4.2.1.15), encoded by MAHDIM_00730 or MAHDIM_04655 or MAHDIM_11165.
- H2O + L-Cystine ⇌ Pyruvate + NH3 + Thiocysteine in the cytosol. L-Cystine L-Cysteine-lyase (deaminating) (EC 4.4.1.1, 4.2.1.15), encoded by MAHDIM_00730 or MAHDIM_04655 or MAHDIM_11165.
- H2O + Cystathionine → Pyruvate + NH3 + Homocysteine in the cytosol. Cystathionine L-homocysteine-lyase (deaminating) (EC 4.4.1.13, 4.4.1.6, 4.4.1.8), encoded by MAHDIM_00730 or MAHDIM_04655.
- H2O + Selenocystathionine → Pyruvate + NH3 + Selenohomocysteine in the cytosol. Selenocystathionine L-homocysteine-lyase (deaminating) (EC 4.4.1.13, 4.4.1.6, 4.4.1.8), encoded by MAHDIM_00730 or MAHDIM_04655.
- H2O + H+ + S-Alkyl-L-cysteine → Pyruvate + NH3 + Alkyl thiol in the cytosol. S-Alkyl-L-cysteine alkylthiol-lyase (deaminating) (EC 4.4.1.13, 4.4.1.6, 4.4.1.8), encoded by MAHDIM_00730 or MAHDIM_04655.
- H2O + H+ + S-Aryl-L-cysteine → Pyruvate + NH3 + RSH in the cytosol. RS-CH2-CH(NH3+)COO- thiol-lyase (deaminating) (EC 4.4.1.13, 4.4.1.6, 4.4.1.8), encoded by MAHDIM_00730 or MAHDIM_04655.
- H2O + (2R)-2-azaniumyl-4-{[(2R)-2-azaniumyl-2-carboxylatoethyl]sulfanyl}butanoate → Pyruvate + NH3 + Homocysteine in the cytosol. L-cystathionine L-homocysteine-lyase (deaminating; pyruvate-forming) (EC 4.4.1.13, 4.4.1.6, 4.4.1.8), encoded by MAHDIM_00730 or MAHDIM_04655.

Genes: MAHDIM_00730, MAHDIM_04655, MAHDIM_11165